One subsystem of GCA_001025215.1 (dienerlab/2026_strain_course), a genome-scale metabolic model of an organism or community that the file does not name: 28 reactions and 8 genes.

- NAD + Ethanol <=> H+ + NADH + Acetaldehyde in the cytosol. Ethanol:NAD+ oxidoreductase (EC 1.1.1.1), encoded by AP012330_1_324 or AP012330_1_418. KEGG R00754; MetaNetX MNXR95725.
- NAD + D-erythro-3-Methylmalate => CO2 + NADH + 2-Oxobutyrate in the cytosol. (2R,3S)-3-methylmalate:NAD+ oxidoreductase (EC 1.1.1.85), encoded by AP012330_1_1456. KEGG R00994; MetaNetX MNXR106779.
- NAD + Glycerol <=> H+ + NADH + D-Glyceraldehyde in the cytosol. Glycerol:NAD+ oxidoreductase (EC 1.1.1.1), encoded by AP012330_1_1540 or AP012330_1_226 or AP012330_1_324 or AP012330_1_418. KEGG R01036; MetaNetX MNXR95709.
- H2O + Acetyl-CoA + 3-Methyl-2-oxobutanoate => H+ + CoA + 2-Isopropylmalate in the cytosol. acetyl-CoA:3-methyl-2-oxobutanoate C-acetyltransferase (thioester-hydrolysing, carboxymethyl-forming) (EC 2.3.3.13), encoded by AP012330_1_149. KEGG R01213; MetaNetX MNXR100879.
- 2-Isopropylmalate <=> H2O + 2-Isopropylmaleate in the cytosol. 2-Isopropylmalate hydro-lyase (EC 4.2.1.33), encoded by AP012330_1_181 and AP012330_1_182. KEGG R03968; MetaNetX MNXR100826.
- 3-Isopropylmalate <=> H2O + 2-Isopropylmaleate in the cytosol. 3-Isopropylmalate hydro-lyase (EC 4.2.1.33), encoded by AP012330_1_181 and AP012330_1_182. KEGG R04001; MetaNetX MNXR100827.
- 2-Isopropylmalate <=> 3-Isopropylmalate in the cytosol. 3-isopropylmalate dehydratase (EC 4.2.1.33), encoded by AP012330_1_181 and AP012330_1_182. KEGG R10170; MetaNetX MNXR113536.
- NAD + 3-Isopropylmalate <=> H+ + NADH + 2-isopropyl-3-oxosuccinate in the cytosol. 3-Isopropylmalate:NAD+ oxidoreductase (EC 1.1.1.85), encoded by AP012330_1_1456. KEGG R04426; MetaNetX MNXR100878.
- H+ + 2-isopropyl-3-oxosuccinate => CO2 + 4MOP in the cytosol. 2-Oxo-4-methyl-3-carboxypentanoate decarboxylation (EC 1.1.1.85), no gene assigned. KEGG R01652; MetaNetX MNXR102180.
- H+ + 4MOP => CO2 + 3-Methylbutanal in the cytosol. 4-Methyl-2-oxopentanoate decarboxylase (EC 4.1.1.72), no gene assigned. MetaNetX MNXR95033.
- NAD + Isoamyl alcohol <=> H+ + NADH + 3-Methylbutanal in the cytosol. 3-Methylbutanol:NAD(P) oxidoreductase (EC 1.1.1.1), encoded by AP012330_1_324 or AP012330_1_418. MetaNetX MNXR95720.
- NAD + 3-Isopropylmalate => CO2 + NADH + 4MOP in the cytosol. 3-isopropylmalate dehydrogenase (EC 1.1.1.85), encoded by AP012330_1_1456. KEGG R10052; MetaNetX MNXR113436.
- NAD + Retinol <=> H+ + NADH + Retinal in the cytosol. Retinol:NAD+ oxidoreductase (EC 1.1.1.1), encoded by AP012330_1_324 or AP012330_1_418. KEGG R02124; MetaNetX MNXR103439.
- NADH + Mevaldate => NAD + Mevalonic acid in the cytosol. (R)-Mevalonate:NAD+ oxidoreductase (EC 1.1.1.1), encoded by AP012330_1_324 or AP012330_1_418. KEGG R02246; MetaNetX MNXR107403.
- H+ + NADH + Propanal <=> NAD + Optal in the cytosol. Propane-1,3-diol:NAD+ 1-oxidoreductase (EC 1.1.1.1), encoded by AP012330_1_324 or AP012330_1_418. KEGG R02377; MetaNetX MNXR95727.
- NAD + 2-phenylethanol <=> H+ + NADH + alpha-Tolualdehyde in the cytosol. Phenylethylalcohol:NAD+ oxidoreductase (EC 1.1.1.1), encoded by AP012330_1_324 or AP012330_1_418. KEGG R02611; MetaNetX MNXR95722.
- H+ + 3MOP => CO2 + 2-Methylbutanal in the cytosol. (3S)-3-Methyl-2-oxopentanoate carboxy-lyase (EC 4.1.1.72), no gene assigned. KEGG R03894; MetaNetX MNXR94925.
- NAD + Tyrosol <=> H+ + NADH + 4-Hydroxyphenylacetaldehyde in the cytosol. 4-Hydroxyphenylethanol:NAD+ oxidoreductase (EC 1.1.1.1), encoded by AP012330_1_324 or AP012330_1_418. KEGG R04304; MetaNetX MNXR108795.
- NAD + 5beta-Cholestane-3alpha,7alpha,26-triol <=> H+ + NADH + 3alpha,7alpha-Dihydroxy-5beta-cholestan-26-al in the cytosol. rxn03282 (EC 1.1.1.1), encoded by AP012330_1_324 or AP012330_1_418. KEGG R04805; MetaNetX MNXR109129.
- NAD + 3,4-Dihydroxyphenylethyleneglycol <=> H+ + NADH + 3,4-Dihydroxymandelaldehyde in the cytosol. 3,4-Dihydroxyphenylethyleneglycol:NAD+ oxidoreductase (EC 1.1.1.1), encoded by AP012330_1_324 or AP012330_1_418. KEGG R04880; MetaNetX MNXR94833.
- NAD + 1-Naphthalenemethanol <=> H+ + NADH + 1-Naphthaldehyde in the cytosol. 1-hydroxymethylnaphthalene:NAD+ oxidoreductase (EC 1.1.1.1), encoded by AP012330_1_324 or AP012330_1_418. KEGG R06917; MetaNetX MNXR110642.
- NAD + (2-Naphthyl)methanol <=> H+ + NADH + 2-Naphthaldehyde in the cytosol. (2-naphthyl)methanol:NAD+ oxidoreductase (EC 1.1.1.1), encoded by AP012330_1_324 or AP012330_1_418. KEGG R06927; MetaNetX MNXR110652.
- H+ + NADH + Chloral hydrate => H2O + NAD + Trichloroethanol in the cytosol. Trichloroethanol:NAD+ oxidoreductase (EC 1.1.1.1), encoded by AP012330_1_324 or AP012330_1_418. KEGG R07105; MetaNetX MNXR110813.
- H+ + NADH + Aldophosphamide <=> NAD + Alcophosphamide in the cytosol. alcophosphamide:NAD+ oxidoreductase (EC 1.1.1.1), encoded by AP012330_1_324 or AP012330_1_418. KEGG R08281; MetaNetX MNXR111836.
- NAD + 2-Phenyl-1,3-propanediol monocarbamate <=> H+ + NADH + 3-Carbamoyl-2-phenylpropionaldehyde in the cytosol. 2-phenyl-1,3-propanediol monocarbamate:NAD+ oxidoreductase (EC 1.1.1.1), encoded by AP012330_1_324 or AP012330_1_418. KEGG R08306; MetaNetX MNXR111858.
- NAD + 4-Hydroxy-5-phenyltetrahydro-1,3-oxazin-2-one <=> H+ + NADH + 5-Phenyl-1,3-oxazinane-2,4-dione in the cytosol. 4-hydroxy-5-phenyltetrahydro-1,3-oxazin-2-one:NAD+ oxidoreductase (EC 1.1.1.1), encoded by AP012330_1_324 or AP012330_1_418. KEGG R08310; MetaNetX MNXR111862.
- NAD + trans-3-Chloro-2-propene-1-ol <=> H+ + NADH + 3-Chloroallyl aldehyde in the cytosol. trans-3-Chloro-2-propene-1-ol:NAD+ oxidoreductase (EC 1.1.1.1), encoded by AP012330_1_324 or AP012330_1_418. KEGG R05233; MetaNetX MNXR109409.
- NAD + cis-3-Chloro-2-propene-1-ol <=> H+ + NADH + cis-3-Chloroallyl aldehyde in the cytosol. cis-3-Chloro-2-propene-1-ol:NAD+ oxidoreductase (EC 1.1.1.1), encoded by AP012330_1_324 or AP012330_1_418. KEGG R05234; MetaNetX MNXR109410.

Genes: AP012330_1_324, AP012330_1_418, AP012330_1_1456, AP012330_1_1540, AP012330_1_226, AP012330_1_149, AP012330_1_181, AP012330_1_182

Subsystem: 3-methylbutanol biosynthesis (engineered)